Carbon fixation in photosynthetic organisms in Chlamydia trachomatis L2b/Ams3
Subsystem of Path2Models BMID000000142735, a genome-scale metabolic model of Chlamydia trachomatis L2b/Ams3. It holds 17 reactions and 19 genes.
The model assigns no subsystems; reactions are grouped by the KEGG pathway of their KEGG reaction, so a group may be only a fragment of its pathway. Arrows are two-way because the pipeline did not curate directions.

1. ATP:3-phospho-D-glycerate 1-phosphotransferase (MNXR4189_i), EC 2.7.2.3
   3-phosphonato-D-glyceroyl phosphate(4-) + ADP ⇌ 3-phospho-D-glycerate + ATP  (intracellular)
   Genes: L2BAMS3_00732 or MetaCyc_GJU4_733_MONOMER

2. D-glyceraldehyde-3-phosphate:NADP+ oxidoreductase (phosphorylating) (MNXR2550_i), EC 1.2.1.13, 1.2.1.59
   H(+) + 3-phosphonato-D-glyceroyl phosphate(4-) + NADPH ⇌ NADP(+) + D-glyceraldehyde 3-phosphate + phosphate  (intracellular)
   Genes: L2BAMS3_00531 or MetaCyc_GJU4_536_MONOMER

3. D-glyceraldehyde-3-phosphate:NAD+ oxidoreductase (phosphorylating) (MNXR2549_i), EC 1.2.1.12, 1.2.1.13, 1.2.1.59
   H(+) + NADH(2-) + 3-phosphonato-D-glyceroyl phosphate(4-) ⇌ D-glyceraldehyde 3-phosphate + NAD(+) + phosphate  (intracellular)
   Genes: L2BAMS3_00531

4. D-glyceraldehyde-3-phosphate aldose-ketose-isomerase (MNXR5115_i), EC 5.3.1.1
   glycerone phosphate ⇌ D-glyceraldehyde 3-phosphate  (intracellular)
   Genes: L2BAMS3_00337 or MetaCyc_GJU4_346_MONOMER

5. Sedoheptulose-7-phosphate:D-glyceraldehyde-3-phosphate glycolaldehyde transferase (MNXR56324_i), EC 2.2.1.1
   sedoheptulose 7-phosphate(2-) + D-glyceraldehyde 3-phosphate ⇌ D-xylulose 5-phosphate(2-) + D-ribose 5-phosphate  (intracellular)
   Genes: L2BAMS3_00797 or MetaCyc_GJU4_798_MONOMER

6. D-ribose-5-phosphate aldose-ketose-isomerase (MNXR55894_i), EC 5.3.1.20, 5.3.1.6
   D-ribulose 5-phosphate(2-) ⇌ D-ribose 5-phosphate  (intracellular)
   Genes: L2BAMS3_00216 or MetaCyc_GJU4_224_MONOMER

7. D-Ribulose-5-phosphate 3-epimerase (MNXR4653_i), EC 5.1.3.1
   D-xylulose 5-phosphate(2-) ⇌ D-ribulose 5-phosphate(2-)  (intracellular)
   Genes: L2BAMS3_00123 or MetaCyc_GJU4_125_MONOMER

8. D-Fructose 6-phosphate:D-glyceraldehyde-3-phosphate glycolaldehyde transferase (MNXR35646_i), EC 2.2.1.1
   D-xylulose 5-phosphate(2-) + D-erythrose 4-phosphate(2-) ⇌ D-glyceraldehyde 3-phosphate + beta-D-fructofuranose 6-phosphate(2-)  (intracellular)
   Genes: L2BAMS3_00797 or MetaCyc_GJU4_798_MONOMER

9. D-fructose-1,6-bisphosphate D-glyceraldehyde-3-phosphate-lyase (glycerone-phosphate-forming) (MNXR2184_i), EC 4.1.2.13
   D-fructofuranose 1,6-bisphosphate(4-) ⇌ D-glyceraldehyde 3-phosphate + glycerone phosphate  (intracellular)
   Genes: MetaCyc_GJU4_226_MONOMER

10. D-Fructose-1,6-bisphosphate 1-phosphohydrolase (MNXR39683_i), EC 3.1.3.11
   H2O + D-fructofuranose 1,6-bisphosphate(4-) ⇌ beta-D-fructofuranose 6-phosphate(2-) + phosphate  (intracellular)
   Genes: L2BAMS3_00206

11. (S)-malate:NAD+ oxidoreductase (MNXR3464_i), EC 1.1.1.299, 1.1.1.37, 1.1.1.38
   H(+) + NADH(2-) + oxaloacetate ⇌ NAD(+) + (S)-malate  (intracellular)
   Genes: L2BAMS3_00389

12. (S)-malate:NADP+ oxidoreductase (MNXR3468_i), EC 1.1.1.299, 1.1.1.82
   H(+) + oxaloacetate + NADPH ⇌ NADP(+) + (S)-malate  (intracellular)
   Genes: L2BAMS3_00389 or MetaCyc_GJU4_397_MONOMER

13. (S)-malate:NAD+ oxidoreductase (decarboxylating) (MNXR3470_i), EC 1.1.1.38, 1.1.1.39, 1.1.1.40, 4.1.1.3
   NAD(+) + (S)-malate ⇌ NADH(2-) + CO(2) + pyruvate  (intracellular)
   Genes: MetaCyc_GJU4_397_MONOMER

14. ATP:oxaloacetate carboxy-lyase (transphosphorylating;phosphoenolpyruvate-forming) (MNXR4383_i), EC 4.1.1.49
   CO(2) + ADP + phosphoenolpyruvate ⇌ ATP + oxaloacetate  (intracellular)
   Genes: L2BAMS3_00750 or MetaCyc_GJU4_751_MONOMER

15. phosphate:oxaloacetate carboxy-lyase (adding phosphate;phosphoenolpyruvate-forming) (MNXR4381_i), EC 4.1.1.31
   H(+) + oxaloacetate + phosphate ⇌ CO(2) + H2O + phosphoenolpyruvate  (intracellular)
   Genes: L2BAMS3_00750

16. (S)-Malate:NADP+ oxidoreductase(oxaloacetate-decarboxylating) (MNXR3471_i), EC 1.1.1.38, 1.1.1.39, 1.1.1.40, 4.1.1.3
   CO(2) + pyruvate + NADPH ⇌ NADP(+) + (S)-malate  (intracellular)
   Genes: MetaCyc_GJU4_397_MONOMER

17. L-Aspartate:2-oxoglutarate aminotransferase (MNXR32641_i), EC 2.6.1.1
   oxaloacetate + L-glutamate ⇌ 2-oxoglutarate + L-aspartate(1-)  (intracellular)
   Genes: MetaCyc_GJU4_672_MONOMER

Genes: L2BAMS3_00531, L2BAMS3_00337, MetaCyc_GJU4_346_MONOMER, L2BAMS3_00732, MetaCyc_GJU4_733_MONOMER, L2BAMS3_00389, L2BAMS3_00797, MetaCyc_GJU4_798_MONOMER, L2BAMS3_00216, MetaCyc_GJU4_224_MONOMER, L2BAMS3_00123, MetaCyc_GJU4_125_MONOMER, MetaCyc_GJU4_536_MONOMER, L2BAMS3_00750, MetaCyc_GJU4_751_MONOMER, L2BAMS3_00206, MetaCyc_GJU4_397_MONOMER, MetaCyc_GJU4_226_MONOMER, MetaCyc_GJU4_672_MONOMER